One subsystem of AGORA2 Helicobacter pylori UM299, a genome-scale metabolic model of Helicobacter pylori UM299, version 2.01: 127 reactions and 102 genes.
Reactions are grouped by the subsystem they have in other AGORA2 strains.

reaction | equation | compartment | EC | gene rule | PMID
Demand for ATP, Cytosolic | ATP + Water => ADP + proton + hydrogenphosphate | cytoplasm | - | - | -
DNA replication | => DNA replication | cytoplasm | - | K749_RS06835 and unknown genes and K749_RS03630 and (WP_015644943.1 or K749_RS06270) and unknown gene and (WP_020849767.1 or K749_RS02820) and K749_RS05450 and unknown genes and K749_RS03290 and K749_RS07410 and (K749_RS04515 or WP_015645884.1) and (WP_015645546.1 or K749_RS02295) and unknown gene and (K749_RS07250 or WP_015645099.1) and unknown genes and K749_RS06265 and unknown genes | -
Protein biosynthesis | => Protein biosynthesis | cytoplasm | - | K749_RS04520 and (WP_015644762.1 or K749_RS05070) and K749_RS04225 and K749_RS06325 and K749_RS05525 and unknown gene and K749_RS04170 and K749_RS04180 and K749_RS04240 and K749_RS01290 and K749_RS04235 and K749_RS01885 and K749_RS04210 and K749_RS04270 and K749_RS04160 and K749_RS06845 and K749_RS04195 and K749_RS05615 and K749_RS02330 and K749_RS04475 and K749_RS05530 and K749_RS03135 and K749_RS04295 and K749_RS05015 and K749_RS04785 and K749_RS01200 and K749_RS04275 and K749_RS04175 and K749_RS00755 and K749_RS03820 and K749_RS06580 and K749_RS04230 and K749_RS05730 and K749_RS04780 and K749_RS02410 and K749_RS04205 and K749_RS00530 and K749_RS04185 and K749_RS04215 and K749_RS04200 and K749_RS04820 and K749_RS00230 and K749_RS03100 and K749_RS07680 and K749_RS04165 and K749_RS05745 and K749_RS02320 and K749_RS04220 and K749_RS02415 and K749_RS04750 and K749_RS05045 and K749_RS04775 and K749_RS03695 and K749_RS06185 and (WP_015645136.1 or K749_RS07455) and K749_RS04280 and unknown genes and K749_RS06525 and K749_RS04245 and K749_RS07055 and K749_RS04540 and K749_RS04285 and K749_RS04510 and K749_RS04155 and K749_RS05800 and K749_RS02445 and K749_RS05025 and K749_RS04190 and K749_RS01785 and K749_RS04795 and K749_RS04250 and K749_RS01295 and K749_RS04800 and K749_RS03525 and K749_RS02335 and K749_RS06220 | -
RNA transcription | => RNA transcription | cytoplasm | - | unknown genes and K749_RS03350 and K749_RS05040 and unknown gene and K749_RS04790 and (K749_RS03690 or WP_015645767.1) and unknown genes and K749_RS04790 and (K749_RS07075 or WP_015645070.1) and K749_RS04290 and (WP_015645559.1 or K749_RS02390) | -
Boundary reactions, cytoplasm, leaves the system: 4-Hydroxy-benzyl alcohol; 5-deoxyribose; 5-Methylthio-D-ribose; S-Adenosyl-4-methylthio-2-oxobutanoate; Sodium; Biotin; 5-Deoxyadenosine; L-homocysteine.
Boundary reactions, cytoplasm, both ways: 4,5-dihydroxy-2,3-pentanedione; Produced biomass; Sulfur.
Boundary reactions, extracellular, both ways: 7-Aminoclonazepam; chenodeoxycholate; Acetate; Acetoacetate; Adenine; Adenosylcobalamin; 2-Oxoglutarate; L-alanine; L-alanyl-L-aspartate; L-alanyl-L-glutamine; L-alanyl-L-glutamate; L-alanylglycine; L-alanyl-L-histidine; L-alanyl-L-leucine; L-alanyl-L-threonine; 7-Amino Nitrozepam; L-arginine; L-asparagine; L-aspartate; Biotin; Butyrate; benzoate; Benzamide; calcium(2+); Cadmium; L-cysteinylglycine; Chloramphenicol; Cholate; Chloride; Carbon dioxide; Co2+; Cu2+; L-cysteine; Clonazepam; deoxycholic acid; glycochenodeoxycholate; Fe2+; Fe3+; Folate; Fumarate; D-Galactose; glycocholate; D-glucose; D-gluconate; L-glutamine; L-glutamate; Glycine; Glycyl-L-asparagine; Glycyl-L-aspartate; glycine betaine; Glycerol; Gly-Cys; Glycyl-L-glutamine; Glycyl-L-glutamate; Glycylleucine; Glycyl-L-methionine; Glycylphenylalanine; Glycylproline; Glycyl-L-tyrosine; proton; Water; Hydrogen sulfide; Hg2+; L-histidine; Hypoxanthine; L-isoleucine; potassium; L-lactate; L-leucine; L-lysine; L-malate; D-Methionine; L-methionine; L-methionyl-L-alanine; L-methionine-R-sulfoxide; L-Methionine Sulfoxide; magnesium; Mn2+; Menaquinone 8; Sodium; Nicotinamide; Nitrosochloramphenicol; Ammonium; nickel; Nitrite; Nitrazepam, Benzalin, Neozepam; O2; Lead; L-phenylalanine; Protoheme; hydrogenphosphate; Pimelate; (R)-Pantothenate; Diphosphate; L-proline; Putrescine; Pyridoxine; Pyruvate; Riboflavin; L-serine; sulfate; Spermidine; Succinate; Taurine; taurocholate; taurochenodeoxycholate; Taurodeoxycholic acid; Thiamin; Thymidine; Urea; L-valine; Zinc.

Genes: K749_RS06835, K749_RS03630, WP_015644943.1, K749_RS06270, WP_020849767.1, K749_RS02820, K749_RS05450, K749_RS03290, K749_RS07410, K749_RS04515, WP_015645884.1, WP_015645546.1, K749_RS02295, K749_RS07250, WP_015645099.1, K749_RS06265, K749_RS04520, WP_015644762.1, K749_RS05070, K749_RS04225, K749_RS06325, K749_RS05525, K749_RS04170, K749_RS04180, K749_RS04240, K749_RS01290, K749_RS04235, K749_RS01885, K749_RS04210, K749_RS04270, K749_RS04160, K749_RS06845, K749_RS04195, K749_RS05615, K749_RS02330, K749_RS04475, K749_RS05530, K749_RS03135, K749_RS04295, K749_RS05015, K749_RS04785, K749_RS01200, K749_RS04275, K749_RS04175, K749_RS00755, K749_RS03820, K749_RS06580, K749_RS04230, K749_RS05730, K749_RS04780, K749_RS02410, K749_RS04205, K749_RS00530, K749_RS04185, K749_RS04215, K749_RS04200, K749_RS04820, K749_RS00230, K749_RS03100, K749_RS07680, K749_RS04165, K749_RS05745, K749_RS02320, K749_RS04220, K749_RS02415, K749_RS04750, K749_RS05045, K749_RS04775, K749_RS03695, K749_RS06185, WP_015645136.1, K749_RS07455, K749_RS04280, K749_RS06525, K749_RS04245, K749_RS07055, K749_RS04540, K749_RS04285, K749_RS04510, K749_RS04155, K749_RS05800, K749_RS02445, K749_RS05025, K749_RS04190, K749_RS01785, K749_RS04795, K749_RS04250, K749_RS01295, K749_RS04800, K749_RS03525, K749_RS02335, K749_RS06220, K749_RS03350, K749_RS05040, K749_RS04790, K749_RS03690, WP_015645767.1, K749_RS07075, WP_015645070.1, K749_RS04290, WP_015645559.1, K749_RS02390

Subsystem: Exchange/demand reaction